AGORA2 Escherichia coli EC4100B: Drug metabolism (part 2 of 2)
Organism: Escherichia coli EC4100B
185 reactions and 4 genes.

95. M2 Glucuronide beta-glucuronidase (GMFL_MII_GLC_GLCAASE)
   M2 Glucuronide + Water => D-glucuronate + Gemfibrozil M2 (Benzyl Alcohol Metabolite) + proton  (cytosol)
   Genes: 945434.3.4821_56.peg

96. M1 Glucuronide beta-glucuronidase (GMFL_MI_GLC_GLCAASE)
   M1 Glucuronide + Water => D-glucuronate + Gemfibrozil M1 (4-Ring Hydroxylated Metabolite) + proton  (cytosol)
   Genes: 945434.3.4821_56.peg

97. glucuronide-thiomethyl-acetaminophen conjugate beta-glucuronidase (GTACMP_GLCAASE)
   glucuronide-thiomethyl-acetaminophen conjugate + Water => D-glucuronate + thiomethyl-conjugate-acetaminophen  (cytosol)
   Genes: 945434.3.4821_56.peg

98. H+/K+ Gastric/Non-Gastric P-ATPase And ABC ATPase, periplasmatic (HKtpp), EC 3.6.3.10, 3.6.3.12
   ATP [cytosol] + Water [cytosol] + potassium [periplasm] => ADP [cytosol] + proton [periplasm] + potassium [cytosol] + hydrogenphosphate [cytosol]

99. Hesperetin 3 7-Diglucuronide beta-glucuronidase (HST_37_DIGLC_GLCAASE)
   Water + Hesperetin 3,7-Diglucuronide => D-glucuronate + Hesperetin 7-O-Glucuronide (Aglycone Of Hesperidin)  (cytosol)
   Genes: 945434.3.4821_56.peg

100. Hesperetin 7-O-Glucuronide (Aglycone Of Hesperidin) beta-glucuronidase (HST_7_GLC_GLCAASE)
   Water + Hesperetin 7-O-Glucuronide (Aglycone Of Hesperidin) => D-glucuronate + Hesperetin  (cytosol)
   Genes: 945434.3.4821_56.peg

101. Hesperetin 3 7-Diglucuronide beta-glucuronidase (HST_37_DIGLC_GLCAASE2)
   Water + Hesperetin 3,7-Diglucuronide => D-glucuronate + Hesperetin 3-O-Glucuronide (Aglycone Of Hesperidin)  (cytosol)
   Genes: 945434.3.4821_56.peg

102. Hesperetin 3-O-Glucuronide (Aglycone Of Hesperidin) beta-glucuronidase (HST_3_GLC_GLCAASE)
   Water + Hesperetin 3-O-Glucuronide (Aglycone Of Hesperidin) => D-glucuronate + Hesperetin  (cytosol)
   Genes: 945434.3.4821_56.peg

103. Hesperetin 3-O-Glucuronide 7-Sulfate beta-glucuronidase (HST_3GLC_7S_GLCAASE)
   Water + Hesperetin 3-O-Glucuronide 7-Sulfate => D-glucuronate + proton + Hesperetin 7-O-Sulfate  (cytosol)
   Genes: 945434.3.4821_56.peg

104. Hesperetin 7-O-Glucuronide 3-Sulfate beta-glucuronidase (HST_7GLC_3S_GLCAASE)
   Water + Hesperetin 7-O-Glucuronide 3-Sulfate => D-glucuronate + proton + Hesperetin 3-O-Sulfate  (cytosol)
   Genes: 945434.3.4821_56.peg

105. ibuprofen acyl glucuronide beta-glucuronidase (IBUPGLUC_GLCAASE)
   Water + ibuprofen acyl glucuronide => D-glucuronate + proton + ibuprofen-S  (cytosol)
   Genes: 945434.3.4821_56.peg

106. Indomethacin Glucuronide beta-glucuronidase (IMN_GLC_GLCAASE)
   Water + Indomethacin Glucuronide => D-glucuronate + proton + Indomethacin  (cytosol)
   Genes: 945434.3.4821_56.peg

107. Indanyl Glucuronide M1 beta-glucuronidase (INV_M1_GLCAASE)
   Water + Indanyl Glucuronide M1 => D-glucuronate + proton + Indinavir  (cytosol)
   Genes: 945434.3.4821_56.peg

108. 5-aminosalicylic acid acetylation (ISNZDAc)
   Acetyl-CoA + Isoniazid <=> N-Acetylisoniazid + Coenzyme A  (cytosol)
   Genes: 945434.3.991_48.peg

109. Isosorbide 5-Mononitrate 2-Beta-D-Glucuronide beta-glucuronidase (ISOSORBIDE_5MN_GLC_GLCAASE)
   Water + Isosorbide 5-Mononitrate 2-Beta-D-Glucuronide => D-glucuronate + Isosorbide 5-Mononitrate  (cytosol)
   Genes: 945434.3.4821_56.peg

110. Ketoprofen Glucuronide beta-glucuronidase (KPROFEN_GLC_GLCAASE)
   Water + Ketoprofen Glucuronide => D-glucuronate + proton + Ketoprofen (2-(3-Benzoylphenyl)Propionic Acid)  (cytosol)
   Genes: 945434.3.4821_56.peg

111. Losartan-N1-glucuronide beta-glucuronidase (LSTN1GLUC_GLCAASE)
   Water + Losartan-N1-glucuronide => D-glucuronate + proton + Losartan  (cytosol)
   Genes: 945434.3.4821_56.peg

112. Losartan-M4 (glucuronide derivative) beta-glucuronidase (LSTNM4_GLCAASE)
   Water + Losartan-M4 (glucuronide derivative) => D-glucuronate + proton + Losartan-E3174/ losartan-M6  (cytosol)
   Genes: 945434.3.4821_56.peg

113. Losartan-N2-glucuronide / Losartan-M7 beta-glucuronidase (LSTNM7_GLCAASE)
   Water + Losartan-N2-glucuronide / Losartan-M7 => D-glucuronate + proton + Losartan  (cytosol)
   Genes: 945434.3.4821_56.peg

114. Midazolam-glucuronide beta-glucuronidase (MDZGLC_GLCAASE)
   Water + Midazolam-Glucuronide => D-glucuronate + proton + Midazolam  (cytosol)
   Genes: 945434.3.4821_56.peg

115. Midazolam Glucuronide beta-glucuronidase (MDZ_GLC_GLCAASE)
   Water + Midazolam Glucuronide => D-glucuronate + Midazolam  (cytosol)
   Genes: 945434.3.4821_56.peg

116. Misonidazole Glucuronide beta-glucuronidase (MISO_GLC_GLCAASE)
   Water + Misonidazole Glucuronide => D-glucuronate + Misonidazole  (cytosol)
   Genes: 945434.3.4821_56.peg

117. Morphine 3-Glucuronide beta-glucuronidase (MRPHN_3GLC_GLCAASE)
   Water + Morphine 3-Glucuronide => D-glucuronate + proton + Morphine  (cytosol)
   Genes: 945434.3.4821_56.peg

118. Morphine 6-Glucuronide beta-glucuronidase (MRPHN_6GLC_GLCAASE)
   Water + Morphine 6-Glucuronide => D-glucuronate + proton + Morphine  (cytosol)
   Genes: 945434.3.4821_56.peg

119. Metronidazole Beta-D-Glucuronide beta-glucuronidase (MTZ_GLC_GLCAASE)
   Water + Metronidazole Beta-D-Glucuronide => D-glucuronate + Metronidazole  (cytosol)
   Genes: 945434.3.4821_56.peg

120. Nisoldipine (M5) Glucuronide beta-glucuronidase (NSLDP_M5_GLC_GLCAASE)
   Water + Nisoldipine (M5) Glucuronide => D-glucuronate + proton + Nisoldipine (M5)  (cytosol)
   Genes: 945434.3.4821_56.peg

121. Norverapamil Glucuronide beta-glucuronidase (NVERP_GLC_GLCAASE)
   Water + proton + Norverapamil Glucuronide => D-glucuronate + Norverapamil  (cytosol)
   Genes: 945434.3.4821_56.peg

122. beta-glucuronidase reaction product export Norverapamil, periplasmatic (NVERPtepp)
   Norverapamil [cytosol] => Norverapamil [periplasm]

123. Nitrazepam Microbiota nitroreduction, periplasmatic (NZP_NRepp)
   3 proton [periplasm] + 3 Nicotinamide adenine dinucleotide phosphate - reduced [cytosol] + Nitrazepam, Benzalin, Neozepam [periplasm] <=> 7-Amino Nitrozepam [periplasm] + 2 Water [periplasm] + 3 Nicotinamide adenine dinucleotide phosphate [cytosol]

124. N-Hydroxylated Phenacetin Glucuronide beta-glucuronidase (N_OH_PHTN_GLC_GLCAASE)
   N-Hydroxylated Phenacetin Glucuronide + Water => N-Hydroxylated Phenacetin + D-glucuronate  (cytosol)
   Genes: 945434.3.4821_56.peg

125. O-Desmethylepigalantamine Glucuronide beta-glucuronidase (ODSM_EGLTMN_GLC_GLCAASE)
   Water + O-Desmethylepigalantamine Glucuronide => D-glucuronate + O-Desmethylepigalantamine  (cytosol)
   Genes: 945434.3.4821_56.peg

126. O-Desmethylgalantamine Glucuronide beta-glucuronidase (ODSM_GLTMN_GLC_GLCAASE)
   Water + O-Desmethylgalantamine Glucuronide => D-glucuronate + O-Desmethylgalantamine  (cytosol)
   Genes: 945434.3.4821_56.peg

127. Etravarine Monohydroxylated Glucuronide (M7) beta-glucuronidase (OH_ETR_GLC_GLCAASE)
   Water + Etravarine Monohydroxylated Glucuronide (M7) => D-glucuronate + proton + Etravarine Monohydroxylated (M1, M2, M3)  (cytosol)
   Genes: 945434.3.4821_56.peg

128. Phenobarbital O-Glucuronide beta-glucuronidase (OH_PBL_GLC_GLCAASE)
   Water + Phenobarbital O-Glucuronide => D-glucuronate + P-Hydroxyphenobarbital  (cytosol)
   Genes: 945434.3.4821_56.peg

129. 3-(3-Hydroxyphenyl)Propionate Glucuronide beta-glucuronidase (PHPPA_GLC_GLCAASE)
   Water + 3-(3-Hydroxyphenyl)Propionate Glucuronide => D-glucuronate + p-hydroxyphenylpropionic acid  (cytosol)
   Genes: 945434.3.4821_56.peg

130. Phenacetin Glucuronide beta-glucuronidase (PHTN_GLC_GLCAASE)
   Water + Phenacetin Glucuronide => N-Hydroxylated Phenacetin + D-glucuronate  (cytosol)
   Genes: 945434.3.4821_56.peg

131. Probenecid Acyl Beta-D-Glucuronide beta-glucuronidase (PROB_GLC_GLCAASE)
   Water + Probenecid Acyl Beta-D-Glucuronide => D-glucuronate + proton + Probenecid  (cytosol)
   Genes: 945434.3.4821_56.peg

132. Prontosil Glucuronide beta-glucuronidase (PRONT_GLC_GLCAASE)
   Water + Prontosil Glucuronide => D-glucuronate + Prontosil  (cytosol)
   Genes: 945434.3.4821_56.peg

133. Propranolol Glucuronide beta-glucuronidase (PROPL_GLC_GLCAASE)
   Water + Propranolol Glucuronide => D-glucuronate + Propranolol  (cytosol)
   Genes: 945434.3.4821_56.peg

134. Paroxetine Mii Glucuronide beta-glucuronidase (PRX_MII_GLC_GLCAASE)
   Water + Paroxetine Mii Glucuronide => D-glucuronate + proton + Paroxetine Mii  (cytosol)
   Genes: 945434.3.4821_56.peg

135. Paroxetine Mi Glucuronide beta-glucuronidase (PRX_MI_GLC_GLCAASE)
   Water + Paroxetine Mi Glucuronide => D-glucuronate + proton + Paroxetine Mi  (cytosol)
   Genes: 945434.3.4821_56.peg

136. pitavastatin-glucuronide beta-glucuronidase (PTVSTGLUC_GLCAASE)
   2 Water + pitavastatin-glucuronide => 2 D-glucuronate + 2 proton + pitavastatin  (cytosol)
   Genes: 945434.3.4821_56.peg

137. pravastatin glucuronide beta-glucuronidase (PVSGLUC_GLCAASE)
   Water + pravastatin glucuronide => D-glucuronate + pravastatin  (cytosol)
   Genes: 945434.3.4821_56.peg

138. Lactam N-Glucuronide Of R406 beta-glucuronidase (R406_GLC_GLCAASE)
   Water + Lactam N-Glucuronide Of R406 => D-glucuronate + proton + R406  (cytosol)
   Genes: 945434.3.4821_56.peg

139. Glucuronide R529 beta-glucuronidase (R529_GLC_GLCAASE)
   Water + Glucuronide R529 => D-glucuronate + proton + R529  (cytosol)
   Genes: 945434.3.4821_56.peg

140. Regorafenib-glucuronide beta-glucuronidase (REGFNB_GLC_GLCAASE)
   Water + regorafenib-N-ß-glucuronide => D-glucuronate + proton + Regorafenib  (cytosol)
   Genes: 945434.3.4821_56.peg

141. Repaglinide Acyl-Beta-D-Glucuronide beta-glucuronidase (REP_GLC_GLCAASE)
   Water + Repaglinide Acyl-Beta-D-Glucuronide => D-glucuronate + proton + Repaglinide  (cytosol)
   Genes: 945434.3.4821_56.peg

142. SKF 104557 Carbamyl Glucuronide beta-glucuronidase (RPN_104557_CB_GLC_GLCAASE)
   Water + SKF 104557 Carbamyl Glucuronide => Carbon dioxide + D-glucuronate + proton + SKF 104557 (N-Despropyl Ropinirole)  (cytosol)
   Genes: 945434.3.4821_56.peg

143. SKF 96990 Glucuronide beta-glucuronidase (RPN_96990_GLC_GLCAASE)
   Water + SKF 96990 Glucuronide => D-glucuronate + SKF 96990  (cytosol)
   Genes: 945434.3.4821_56.peg

144. SKF 89124 Glucuronide beta-glucuronidase (RPN_OH_GLC_GLCAASE)
   Water + SKF 89124 Glucuronide => D-glucuronate + Hydroxy Ropinirole  (cytosol)
   Genes: 945434.3.4821_56.peg

145. rosuvastatin-glucuronide beta-glucuronidase (RSVGLUC_GLCAASE)
   2 Water + rosuvastatin-glucuronide => 2 D-glucuronate + 2 proton + rosuvastatin  (cytosol)
   Genes: 945434.3.4821_56.peg

146. R-6-Hydroxywarfarin Glucuronate beta-glucuronidase (R_6OH_WARF_GLC_GLCAASE)
   R-6-Hydroxywarfarin Glucuronate + Water => R-6-Hydroxywarfarin + D-glucuronate + 2 proton  (cytosol)
   Genes: 945434.3.4821_56.peg

147. R-7-Hydroxy Warfarin Glucuronate beta-glucuronidase (R_7OH_WARF_GLC_GLCAASE)
   R-7-Hydroxy Warfarin Glucuronate + Water => R-7-Hydroxywarfarin + D-glucuronate + 2 proton  (cytosol)
   Genes: 945434.3.4821_56.peg

148. R-8-Hydroxywarfarin Glucuronate beta-glucuronidase (R_8OH_WARF_GLC_GLCAASE)
   R-8-Hydroxywarfarin Glucuronate + Water => R-8-Hydroxywarfarin + D-glucuronate + 2 proton  (cytosol)
   Genes: 945434.3.4821_56.peg

149. SCH 488128 beta-glucuronidase (SCH_488128_GLCAASE)
   Water + SCH 488128 => Ezetimibe + D-glucuronate  (cytosol)
   Genes: 945434.3.4821_56.peg

150. SCH 57871 Glucuronide beta-glucuronidase (SCH_57871_GLC_GLCAASE)
   Water + SCH 57871 Glucuronide => D-glucuronate + SCH 57871  (cytosol)
   Genes: 945434.3.4821_56.peg

151. Selenate reductase (2-demethylmenaquinone), periplasmatic (SELRdmqpp)
   2-Demethylmenaquinol 8 [cytosol] + selenate [periplasm] => 2-Demethylmenaquinone 8 [cytosol] + Water [periplasm] + selenite [periplasm]

152. Selenate reductase (Menaquinol), periplasmatic (SELRmqpp)
   Menaquinol 8 [cytosol] + selenate [periplasm] => Water [periplasm] + Menaquinone 8 [cytosol] + selenite [periplasm]

153. Nw 1689 Acyl Glucuronide beta-glucuronidase (SFND_1689_GLC_GLCAASE)
   Water + Nw 1689 Acyl Glucuronide => D-glucuronate + proton + Nw 1689 (N-Dealkylated Safinamide)  (cytosol)
   Genes: 945434.3.4821_56.peg

154. Sulfathiazole Glucuronide beta-glucuronidase (SFTZ_GLC_GLCAASE)
   Water + Sulfathiazole Glucuronide => D-glucuronate + Sulfathiazole  (cytosol)
   Genes: 945434.3.4821_56.peg

155. simvastatin-acyl-glucuronide beta-glucuronidase (SIMVGLUC_GLCAASE)
   Water + simvastatin-acyl-glucuronide => D-glucuronate + proton + simvastatin dihydroxy acid form  (cytosol)
   Genes: 945434.3.4821_56.peg

156. 2-Sulfamoylacetylphenol Glucuronide beta-glucuronidase (SMAP_GLC_GLCAASE)
   Water + 2-Sulfamoylacetylphenol Glucuronide => D-glucuronate + proton + 2-Sulfamoylacetylphenol  (cytosol)
   Genes: 945434.3.4821_56.peg

157. SN38 glucuronide beta-glucuronidase (SN38G_GLCAASE)
   Water + SN38 glucuronide => D-glucuronate + proton + SN-38  (cytosol)
   Genes: 945434.3.4821_56.peg

158. Sulfinpyrazone Glucuronide beta-glucuronidase (SPZ_GLC_GLCAASE)
   Water + Sulfinpyrazone Glucuronide => D-glucuronate + Sulfinpyrazone  (cytosol)
   Genes: 945434.3.4821_56.peg

159. Sulfinpyrazone Sulfone Glucuronide beta-glucuronidase (SPZ_SFN_GLC_GLCAASE)
   Water + Sulfinpyrazone Sulfone Glucuronide => D-glucuronate + Sulfinpyrazone Sulfone  (cytosol)
   Genes: 945434.3.4821_56.peg

160. Sitagliptin M3 (Ether Glucuronide Conjugate Of A Hydroxylated Derivative) beta-glucuronidase (STG_M3_GLCAASE)
   Water + Sitagliptin M3 (Ether Glucuronide Conjugate Of A Hydroxylated Derivative) => D-glucuronate + Sitagliptin  (cytosol)
   Genes: 945434.3.4821_56.peg

161. Sitagliptin M4 (N-Carbomyl Glucuronide Conjugate) beta-glucuronidase (STG_M4_GLCAASE)
   Water + proton + Sitagliptin M4 (N-Carbomyl Glucuronide Conjugate) => Carbon dioxide + D-glucuronate + Sitagliptin  (cytosol)
   Genes: 945434.3.4821_56.peg

162. S-4-Hydroxywarfarin Glucuronate beta-glucuronidase (S_4OH_WARF_GLC_GLCAASE)
   S-4-Hydroxywarfarin Glucuronate + Water => S-4-Hydroxywarfarin + D-glucuronate + 2 proton  (cytosol)
   Genes: 945434.3.4821_56.peg

163. S-6-Hydroxywarfarin Glucuronate beta-glucuronidase (S_6OH_WARF_GLC_GLCAASE)
   S-6-Hydroxywarfarin Glucuronate + Water => S-6-Hydroxywarfarin + D-glucuronate + 2 proton  (cytosol)
   Genes: 945434.3.4821_56.peg

164. N-(2-Methyl-3-Chlorophenyl)-Anthranilic Acid beta-glucuronidase (TAT_GLCAASE)
   Water + N-(2-Methyl-3-Chlorophenyl)-Anthranilic Acid => D-glucuronate + proton + Tolfenamic Acid  (cytosol)
   Genes: 945434.3.4821_56.peg

165. Troglitazone Glucuronide beta-glucuronidase (TGZ_GLC_GLCAASE)
   Water + Troglitazone Glucuronide => D-glucuronate + Troglitazone  (cytosol)
   Genes: 945434.3.4821_56.peg

166. NAD(P) transhydrogenase, periplasmatic (THD2pp), EC 1.6.1.1
   2 proton [periplasm] + Nicotinamide adenine dinucleotide - reduced [cytosol] + Nicotinamide adenine dinucleotide phosphate [cytosol] => 2 proton [cytosol] + Nicotinamide adenine dinucleotide [cytosol] + Nicotinamide adenine dinucleotide phosphate - reduced [cytosol]

167. N-(2-Hydroxymethyl-3-Chlorophenyl)-Anthranilic Acid beta-glucuronidase (TLF_A_M1_GLCAASE)
   Water + N-(2-Hydroxymethyl-3-Chlorophenyl)-Anthranilic Acid => D-glucuronate + proton + Tolfenamic Acid 2  (cytosol)
   Genes: 945434.3.4821_56.peg

168. N-(2-Hydroxymethyl-3-Chloro-4-Hydroxyphenyl)-Anthranilic Acid beta-glucuronidase (TLF_A_M2_GLCAASE)
   Water + N-(2-Hydroxymethyl-3-Chloro-4-Hydroxyphenyl)-Anthranilic Acid => D-glucuronate + proton + Tolfenamic Acid 2A  (cytosol)
   Genes: 945434.3.4821_56.peg

169. N-(2-Formyl-3-Chlorophenyl) Anthranilic Acid beta-glucuronidase (TLF_A_M3_GLCAASE)
   Water + N-(2-Formyl-3-Chlorophenyl) Anthranilic Acid => D-glucuronate + proton + Tolfenamic Acid 3  (cytosol)
   Genes: 945434.3.4821_56.peg

170. Tolfenamic Acid M4A beta-glucuronidase (TLF_A_M4A_GLCAASE)
   Water + Tolfenamic Acid M4A => D-glucuronate + proton + Tolfenamic Acid 1A  (cytosol)
   Genes: 945434.3.4821_56.peg

171. N-(2-Methyl-3- Chloro-4-Hydroxyphenyl)-Anthranilic Acid beta-glucuronidase (TLF_A_M4_GLCAASE)
   Water + N-(2-Methyl-3- Chloro-4-Hydroxyphenyl)-Anthranilic Acid => D-glucuronate + proton + Tolfenamic Acid 1A  (cytosol)
   Genes: 945434.3.4821_56.peg

172. Tolfenamic Acid M5A beta-glucuronidase (TLF_A_M5A_GLCAASE)
   Water + Tolfenamic Acid M5A => D-glucuronate + Tolfenamic Acid 1B  (cytosol)
   Genes: 945434.3.4821_56.peg

173. Tolfenamic Acid M5B beta-glucuronidase (TLF_A_M5B_GLCAASE)
   Water + Tolfenamic Acid M5B => D-glucuronate + N-(2-Methyl-3-Chloro-5-Hydroxyphenyl)-Anthranilic Acid  (cytosol)
   Genes: 945434.3.4821_56.peg

174. N-(2-Methyl-3-Chloro-5-Hydroxyphenyl)-Anthranilic Acid beta-glucuronidase (TLF_A_M5_GLCAASE)
   Water + N-(2-Methyl-3-Chloro-5-Hydroxyphenyl)-Anthranilic Acid => D-glucuronate + proton + Tolfenamic Acid 1B  (cytosol)
   Genes: 945434.3.4821_56.peg

175. N-(2-Carboxy-3-Chlorophenyl)-Anthranilic Acid beta-glucuronidase (TLF_A_M6_GLCAASE)
   Water + N-(2-Carboxy-3-Chlorophenyl)-Anthranilic Acid => D-glucuronate + proton + Tolfenamic Acid 4  (cytosol)
   Genes: 945434.3.4821_56.peg

176. N-(2-Methyl-3-Chloro-4-Metoxyphenyl)-Anthranilic Acid beta-glucuronidase (TLF_A_M9_GLCAASE)
   Water + N-(2-Methyl-3-Chloro-4-Metoxyphenyl)-Anthranilic Acid => D-glucuronate + proton + Tolfenamic Acid 1X  (cytosol)
   Genes: 945434.3.4821_56.peg

177. Telmisartan Glucuronide beta-glucuronidase (TLMS_GLC_GLCAASE)
   Water + Telmisartan Glucuronide => D-glucuronate + proton + Telmisartan  (cytosol)
   Genes: 945434.3.4821_56.peg

178. Tolcapone N-Acetyl Amino Glucuronide beta-glucuronidase (TOLCP_AC_GLC_GLCAASE)
   Water + Tolcapone N-Acetyl Amino Glucuronide => D-glucuronate + Tolcapone N-Acetyl Amino Metabolite  (cytosol)
   Genes: 945434.3.4821_56.peg

179. Tolcapone Amine Glucuronide beta-glucuronidase (TOLCP_AM_GLC_GLCAASE)
   Water + Tolcapone Amine Glucuronide => D-glucuronate + Tolcapone Amine Derivative  (cytosol)
   Genes: 945434.3.4821_56.peg

180. Tolcapone 3-Beta-D-Glucuronide beta-glucuronidase (TOLCP_GLC_GLCAASE)
   Water + Tolcapone 3-Beta-D-Glucuronide => D-glucuronate + Tolcapone  (cytosol)
   Genes: 945434.3.4821_56.peg

181. Tempol 1-O-Glucuronide And 4-O-Glucoside beta-glucuronidase (TPNO_1GLC_4G_GLCAASE)
   Water + Tempol 1-O-Glucuronide And 4-O-Glucoside => D-glucuronate + proton + Tempol 4-O-Glucoside  (cytosol)
   Genes: 945434.3.4821_56.peg

182. Tempol 4-O-Glucuronide beta-glucuronidase (TPNO_4GLC_GLCAASE)
   Water + Tempol 4-O-Glucuronide => D-glucuronate + proton + Tempol Hydroxylamine  (cytosol)
   Genes: 945434.3.4821_56.peg

183. thiomethyl-sulphoxide-acetaminophen-glucuronide beta-glucuronidase (TSACMGLUC_GLCAASE)
   Water + thiomethyl-sulphoxide-acetaminophen-glucuronide => D-glucuronate + thiomethyl-sulphoxide-conjugate-acetaminophen  (cytosol)
   Genes: 945434.3.4821_56.peg

184. Eltrombopag M3 (Glucuronide Conjugate) beta-glucuronidase (ELTR_M3_GLCAASE)
   2 S-Adenosyl-L-homocysteine + Eltrombopag M3 (Glucuronide Conjugate) + 4 proton + 2 Nicotinamide adenine dinucleotide - reduced => 2 S-Adenosyl-L-methionine + D-glucuronate + 2 Nicotinamide adenine dinucleotide + Sb-611855 (Intermediate Of M3)  (cytosol)
   Genes: 945434.3.4821_56.peg

185. glucuronide-conjugate of 3-methoxy-acetaminophen beta-glucuronidase (GLC3MEACP_GLCAASE)
   S-Adenosyl-L-methionine + glucuronide-conjugate of 3-methoxy-acetaminophen + Water => 3-methoxy-acetaminophen + S-Adenosyl-L-homocysteine + D-glucuronate + proton  (cytosol)
   Genes: 945434.3.4821_56.peg